A KEGG organism pathway
Organism: Streptococcus iniae ISET0901 (Prokaryotes > Bacteria > Bacilli > Streptococcus)
Genes are placed on KEGG's reference pathway by orthology. The organism may not use every step.

## Interactions and regulation (reference wiring, genes placed by orthology)
  Orthophosphate is linked to the complex of DQ08_04445 [pstB]/DQ08_04450 [pstB]/DQ08_06455 [pstB] + DQ08_04440 [pstA]/DQ08_06460 [pstA] + DQ08_04435 [pstC]/DQ08_06465 [pstC] + DQ08_04430 [pstS]/DQ08_06470 [pstS] (relation type not given).
  L-Glutamine is linked to the complex of DQ08_03485 [glnQ] + DQ08_03490 [glnH] (relation type not given).
  L-Aspartate/L-Glutamate/L-Glutamine is linked to the complex of DQ08_06625 [peb1A] + DQ08_06630 [peb1B]/DQ08_06635 [peb1B] + DQ08_06620 [peb1C] (relation type not given).
  Hemine is linked to the complex of DQ08_01185 [hrtA] + DQ08_01180 [hrtB] (relation type not given).
  Spermidine/Putrescine is linked to the complex of DQ08_05165 [potA] + DQ08_05160 [potB] + DQ08_05155 [potC] + DQ08_05150 [potD] (relation type not given).
  Fe3+ is linked to the complex of DQ08_02535 [afuC] + DQ08_02540 [afuB] + DQ08_02530 [afuA] (relation type not given).
  L-Cystine is linked to the complex of DQ08_07855 [tcyC] + DQ08_04135 [tcyB]/DQ08_07860 [tcyB] + DQ08_04130 [tcyA]/DQ08_07570 [tcyA] (relation type not given).
  L-Arginine/L-Lysine/L-Histidine is linked to the complex of DQ08_06050 [artP] + DQ08_02795 [artQ] + glnQ (relation type not given).
  Maltose/Maltodextrin is linked to DQ08_01390 [msmX] (relation type not given).
  Betaine/Choline/L-Proline is linked to the complex of DQ08_09535 [proV] + DQ08_09530 [proW] (relation type not given).
  Betaine/Choline/L-Proline is linked to the complex of DQ08_04995 [opuA] + DQ08_04990 [opuC] (relation type not given).
  Galactose oligosaccharide/Cyclomaltodextrin/Maltodextrin is linked to the complex of DQ08_01390 [msmX] + DQ08_03545 [ganQ]/DQ08_03560 [ganQ] + DQ08_03540 [ganP]/DQ08_03565 [ganP] + DQ08_03525 [cycB]/DQ08_03570 [cycB] (relation type not given).
  L-Lysine is linked to the complex of DQ08_02015 [lysY] + DQ08_02020 [lysX1] (relation type not given).
  L-Valine/L-Leucine/L-Isoleucine is linked to the complex of DQ08_07185 [livF] + DQ08_07190 [livG] + DQ08_07195 [livM] + DQ08_07200 [livH] + DQ08_07205 [livK] (relation type not given).
  Bacitracin is linked to the complex of DQ08_04700 [braD] + DQ08_04705 [braE] (relation type not given).
  Melibiose/Raffinose/Isomaltotriose is linked to DQ08_01390 [msmX] (relation type not given).
  Mannitol/D-Sorbitol is linked to DQ08_01390 [msmX] (relation type not given).
  D-Methionine is linked to the complex of DQ08_07555 [metN] + DQ08_07550 [metI] + DQ08_07565 [metQ] (relation type not given).
  Sucrose/Maltose/alpha,alpha-Trehalose is linked to DQ08_01390 [msmX] (relation type not given).
  Aldotetraouronic acid is linked to the complex of DQ08_01585 [lplC] + DQ08_01580 [lplB] + DQ08_01590 [lplA] (relation type not given).
  Oligopeptide is linked to the complex of DQ08_08955 [oppF]/DQ08_02110 [oppF] + DQ08_08960 [oppD] + DQ08_08965 [oppC]/DQ08_02100 [oppC] + DQ08_08970 [oppB]/DQ08_02095 [oppB] + DQ08_08975 [oppA]/DQ08_02090 [oppA]/DQ08_06360 [oppA] (relation type not given).
  Cellobiose is linked to DQ08_01390 [msmX] (relation type not given).
  alpha-1,5-L-Arabinobiose/alpha-1,5-L-Arabinotriose/alpha-1,5-L-Arabinotetraose is linked to DQ08_01390 [msmX] (relation type not given).
  Chitobiose is linked to DQ08_01390 [msmX] (relation type not given).
  D-Glucose/D-Mannose is linked to DQ08_01390 [msmX] (relation type not given).
  Adenosine/Inosine/Uridine is linked to the complex of DQ08_04505 [bmpA] + DQ08_04520 [nupC] + DQ08_04510 [nupA] + DQ08_04515 [nupB] (relation type not given).
  Zinc cation is linked to the complex of DQ08_00700 [znuC] + DQ08_00705 [znuB] + DQ08_00970 [znuA]/DQ08_06085 [znuA] (relation type not given).
  Fe2+/Fe3+/Copper is linked to the complex of DQ08_06970 [mtsB] + DQ08_06965 [mtsC] + DQ08_06975 [mtsA] (relation type not given).
  AI-2/D-Ribose/D-Xylose is linked to the complex of DQ08_02645 [rbsA] + rbsC + DQ08_02655 [rbsB] (relation type not given).
  Biotin is linked to DQ08_09490 [bioY] (relation type not given).
  Biotin is linked to the complex of DQ08_01850 [ecfT]/DQ08_10135 [ecfT]/DQ08_08400 [ecfT] + cbiO + DQ08_09490 [bioY] (relation type not given).

## Genes
  DQ08_02530: iron ABC transporter substrate-binding protein [K02012]
  DQ08_02540: iron ABC transporter permease [K02011]
  DQ08_02535: peptide ABC transporter substrate-binding protein [K02010; EC 7.2.2.7]
  DQ08_05150: spermidine/putrescine ABC transporter substrate-binding protein [K11069]
  DQ08_05155: spermidine/purescine ABC transporter permease [K11070]
  DQ08_05160: spermidine/putrescine ABC transporter permease [K11071]
  DQ08_05165: spermidine/putrescine ABC transporter ATP-binding protein [K11072; EC 7.6.2.11]
  DQ08_09530: glycine/betaine ABC transporter permease [K02001]
  DQ08_09535: glycine/betaine ABC transporter ATP-binding protein [K02000; EC 7.6.2.9]
  DQ08_04990: glycine/betaine ABC transporter permease [K05845]
  DQ08_04995: glycine/betaine ABC transporter ATP-binding protein [K05847; EC 7.6.2.9]
  DQ08_01390: sugar ABC transporter ATP-binding protein [K10112; EC 7.5.2.-]
  DQ08_03525: sugar ABC transporter substrate-binding protein [K15770]
  DQ08_03570: sugar ABC transporter substrate-binding protein [K15770]
  DQ08_03540: sugar ABC transporter permease [K15771]
  DQ08_03565: sugar ABC transporter permease [K15771]
  DQ08_03545: sugar ABC transporter permease [K15772]
  DQ08_03560: sugar ABC transporter permease [K15772]
  DQ08_01590: sugar ABC transporter substrate-binding protein [K17318]
  DQ08_01580: sugar ABC transporter permease [K17319]
  DQ08_01585: sugar ABC transporter permease [K17320]
  DQ08_04505: membrane protein [K07335]
  DQ08_04515: branched-chain amino acid ABC transporter permease [K23535]
  DQ08_04520: sugar ABC transporter permease [K23536]
  DQ08_04510: heme ABC transporter ATP-binding protein [K23537]
  DQ08_02655: D-ribose transporter subunit RbsB [K10439]
  rbsC (DQ08_02650): ribose ABC transporter permease [K10440]
  DQ08_02645: D-ribose transporter ATP-binding protein [K10441; EC 7.5.2.7]
  DQ08_02640: ribose pyranase [K06726; EC 5.4.99.62]
  DQ08_04430: phosphate-binding protein [K02040]
  DQ08_06470: phosphate ABC transporter substrate-binding protein [K02040]
  DQ08_04435: phosphate ABC transporter permease [K02037]
  DQ08_06465: phosphate ABC transporter permease [K02037]
  DQ08_04440: phosphate ABC transporter permease [K02038]
  DQ08_06460: phosphate ABC transporter permease [K02038]
  DQ08_04445: phosphate ABC transporter ATP-binding protein [K02036; EC 7.3.2.1]
  DQ08_04450: phosphate ABC transporter ATP-binding protein [K02036; EC 7.3.2.1]
  DQ08_06455: phosphate ABC transporter ATP-binding protein [K02036; EC 7.3.2.1]
  DQ08_03490: amino acid ABC transporter permease [K10036]
  DQ08_03485: peptide ABC transporter ATP-binding protein [K10038; EC 7.4.2.1]
  DQ08_06625: glutamine ABC transporter substrate-binding protein [K10039]
  DQ08_06630: glutamine ABC transporter permease [K10040]
  DQ08_06635: glutamine ABC transporter permease [K10040]
  DQ08_06620: ABC transporter [K10041; EC 7.4.2.1]
  DQ08_04130: amino acid ABC transporter substrate-binding protein [K02424]
  DQ08_07570: amino acid ABC transporter substrate-binding protein [K02424]
  DQ08_04135: amino acid ABC transporter permease [K10009]
  DQ08_07860: amino acid ABC transporter permease [K10009]
  DQ08_07855: amino acid ABC transporter ATP-binding protein [K10010; EC 7.4.2.1]
  DQ08_06050: amino acid ABC transporter substrate-binding protein [K23059]
  DQ08_02795: glutamine ABC transporter permease [K17077]
  glnQ (DQ08_02800): glutamine ABC transporter ATP-binding protein [K23060; EC 7.4.2.1]
  DQ08_02020: glutamine ABC transporter substrate-binding protein [K17073]
  DQ08_02015: ABC transporter [K17076]
  DQ08_07205: branched-chain amino acid ABC transporter substrate-binding protein [K01999]
  DQ08_07200: ABC transporter permease [K01997]
  DQ08_07195: branched-chain amino acid ABC transporter permease [K01998]
  DQ08_07190: branched-chain amino acid ABC transporter ATP-binding protein [K01995]
  DQ08_07185: amino acid ABC transporter ATPase [K01996]
  DQ08_07565: O-sialoglycoprotein endopeptidase [K02073]
  DQ08_07550: methionine ABC transporter permease [K02072]
  DQ08_07555: methionine ABC transporter ATP-binding protein [K02071]
  DQ08_08975: ABC transporter substrate-binding protein [K15580]
  DQ08_02090: peptide ABC transporter ATP-binding protein [K15580]
  DQ08_06360: ABC transporter substrate-binding protein [K15580]
  DQ08_08970: peptide ABC transporter permease [K15581]
  DQ08_02095: peptide ABC transporter permease [K15581]
  DQ08_08965: peptide ABC transporter permease [K15582]
  DQ08_02100: peptide ABC transporter permease [K15582]
  DQ08_08960: peptide ABC transporter ATP-binding protein [K15583]
  DQ08_08955: peptide ABC transporter substrate-binding protein [K10823]
  DQ08_02110: peptide ABC transporter ATP-binding protein [K10823]
  DQ08_00970: adhesion protein [K09815]
  DQ08_06085: zinc-binding protein AdcA [K09815]
  DQ08_00705: zinc ABC transporter permease [K09816]
  DQ08_00700: zinc ABC transporter ATP-binding protein [K09817; EC 7.2.2.20]
  DQ08_06975: manganese ABC transporter substrate-binding protein [K11704]
  DQ08_06965: manganese ABC transporter substrate-binding protein [K11705]
  DQ08_06970: manganese ABC transporter ATP-binding protein [K11706]
  DQ08_09490: biotin biosynthesis protein BioY [K03523]
  DQ08_01850: cobalt ABC transporter permease [K16785]
  DQ08_10135: cobalt ABC transporter permease [K16785]
  DQ08_08400: cobalamin biosynthesis protein CbiQ [K16785]
  cbiO (DQ08_10145): cobalt transporter ATP-binding subunit [K16786; EC 7.-.-.-]
  cbiO (DQ08_10140): cobalt transporter ATP-binding subunit [K16787; EC 7.-.-.-]
  DQ08_09225: multidrug ABC transporter permease [K11051]
  DQ08_09230: ABC transporter ATP-binding protein [K11050]
  DQ08_01180: ABC transporter permease [K09813]
  DQ08_01185: hemin ABC transporter ATP-binding protein [K09814; EC 7.6.2.-]
  DQ08_01270: lantibiotic ABC transporter permease [K20491]
  DQ08_01275: hypothetical protein [K20492]
  DQ08_01265: lantibiotic ABC transporter ATP-binding protein [K20490]
  DQ08_04705: ABC transporter permease [K19084]
  DQ08_04700: bacteriocin ABC transporter ATP-binding protein [K19083]
  DQ08_06135: cell division protein FtsX [K09811]
  DQ08_06140: cell division protein FtsE [K09812]
  DQ08_02680: multidrug ABC transporter ATP-binding protein [K18889]
  DQ08_02685: multidrug ABC transporter ATP-binding protein [K18890]
  DQ08_09370: multidrug ABC transporter ATP-binding protein [K18891]
  DQ08_09365: multidrug ABC transporter permease [K18892]
  DQ08_05325: ABC transporter ATP-binding protein [K18216]
  DQ08_05320: ABC transporter ATP-binding protein [K18217]
  DQ08_05350: multidrug ABC transporter ATP-binding protein [K18887]
  DQ08_03450: multidrug ABC transporter ATP-binding protein [K18887]
  DQ08_05345: multidrug ABC transporter ATPase [K18888]
  DQ08_03445: sugar ABC transporter ATP-binding protein [K18888]
  DQ08_00680: cysteine ABC transporter ATP-binding protein [K16012]
  DQ08_00675: cysteine ABC transporter ATP-binding protein [K16013]

The pathway described above: ABC transporters - Streptococcus iniae ISET0901
KEGG pathway siq02010
Class: Environmental Information Processing > Membrane transport
